One subsystem of Jerby2010_Liver_Metabolism (synthetichealth/synthea), a genome-scale metabolic model of Homo sapiens: 10 reactions and 21 genes.

1. alpha-amylase, extracellular (strch1 -> strch2)
   8 H2O + starch, structure 1 (1,6-{7[1,4-Glc], 4[1,4-Glc]}) -> 8 D-Glucose + starch, structure 2 (1,6-{2[1,4-Glc], [1,4-Glc]})  (extracellular)
   Genes: (SLC3A2) or (AMY2B) or (AMY1C) or (AMY1A) or (AMY1B) or (SLC3A1 and SLC7A9) or (AMY1A) or (AMY2A)

2. alpha-amylase, extracellular (glygn2 -> glygn4)
   glycogen, structure 2 (glycogenin-1,6-{7[1,4-Glc], 4[1,4-Glc]}) + 8 H2O -> 8 D-Glucose + glycogen, structure 4 (glycogenin-1,6-{2[1,4-Glc], [1,4-Glc]})  (extracellular)
   Genes: (SLC3A2) or (AMY2B) or (AMY1C) or (AMY1A) or (AMY1B) or (SLC3A1 and SLC7A9) or (AMY1A) or (AMY2A)

3. UDPglucose pyrophosphohydrolase, EC 3.6.1.45, 3.6.1.8, 3.6.1.9
   H2O + UDPglucose -> D-Glucose 1-phosphate + 2 H+ + UMP  (cytoplasm)
   Genes: (ENPP1) or (ENPP3) or (ENPP2)

4. UDPglucose 6-dehydrogenase, EC 1.1.1.22
   H2O + 2 NAD+ + UDPglucose -> 3 H+ + 2 NADH + UDP-D-glucuronate  (cytoplasm)
   Genes: UGDH

5. glycogen phosphorylase (glygn2 -> dxtrn)
   glycogen, structure 2 (glycogenin-1,6-{7[1,4-Glc], 4[1,4-Glc]}) + 3 Phosphate -> phosphorylase-limit dextrin (glycogenin-1,6{4[1,4-Glc], 4[1,4-Glc]}) + 3 D-Glucose 1-phosphate  (cytoplasm)
   Genes: (PYGB) or (PYGM) or (PYGL)

6. glycogen debranching enzyme
   phosphorylase-limit dextrin (glycogenin-1,6{4[1,4-Glc], 4[1,4-Glc]}) + H2O -> D-Glucose + glycogen, structure 3 (glycogenin-7[1,4-Glc])  (cytoplasm)
   Genes: (AGL) or (AGL) or (AGL) or (AGL) or (AGL) or (AGL)

7. glycogen phosphorylase (amyls -> glc-D)
   glycogen, structure 3 (glycogenin-7[1,4-Glc]) + 7 H2O -> Tyr-194 of apo-glycogenin protein (primer for glycogen synthesis) + 7 D-Glucose  (cytoplasm)
   Genes: (PYGL) or (PYGM) or (PYGB)

8. glycogenin self-glucosylation
   Tyr-194 of apo-glycogenin protein (primer for glycogen synthesis) + 8 UDPglucose -> primed glycogenin (glycogenin-8[1,4-Glc]) + 8 H+ + 8 UDP  (cytoplasm)
   Genes: (GYG2) and (GYS2) or (GYS2) and (GYG1) or (GYS1) and (GYG1) or (GYG2) and (GYS1)

9. glycogen synthase (ggn -> glygn1)
   primed glycogenin (glycogenin-8[1,4-Glc]) + 3 UDPglucose -> glycogen, structure 1 (glycogenin-11[1,4-Glc]) + 3 H+ + 3 UDP  (cytoplasm)
   Genes: (GYG2) and (GYS1) or (GYS2) and (GYG1) or (GYS1) and (GYG1) or (GYG2) and (GYS2)

10. 1,4-alpha-glucan branching enzyme (glygn1 -> glygn2)
   glycogen, structure 1 (glycogenin-11[1,4-Glc]) -> glycogen, structure 2 (glycogenin-1,6-{7[1,4-Glc], 4[1,4-Glc]})  (cytoplasm)
   Genes: GBE1

Subsystem: Starch and Sucrose Metabolism